One subsystem of iJN1463_irrev (pnnl/ChatGEM), a genome-scale metabolic model of Pseudomonas putida KT2440: 9 reactions and 7 genes.
The model file names no subsystems; reactions are grouped by the subsystem or pathway that their identifiers have in BiGG, VMH, KEGG or MetaCyc, so a group may be only a fragment of its pathway.

1. Butyrate Coenzyme A Ligase
   ATP + CoA + Decanoate (n-C10:0) → AMP + Decanoyl-CoA (n-C10:0CoA) + Diphosphate  (cytosol)
   Genes: PP_0763 or PP_3553 or pvdL or fadD-I or fadD-II

2. PE160 desaturase  pe C160  pe C161d9
   2 H+ + 2 NADPH + 2 O2 + Phosphatidylethanolamine (dihexadecanoyl, n-C16:0) → 4 H2O + 2 NADP+ + Phosphatidylethanolamine (dihexadec-9enoyl, n-C16:1)  (cytosol)
   Genes: desA

3. PG160 desaturase  pg C160  pg C161d9
   2 H+ + 2 NADPH + 2 O2 + Phosphatidylglycerol (dihexadecanoyl, n-C16:0) → 4 H2O + 2 NADP+ + Phosphatidylglycerol (dihexadec-9-enoyl, n-C16:1)  (cytosol)
   Genes: desA

4. Esterified fatty acid cistrans isomerase  pe161 (rev)
   Phosphatidylethanolamine dihexadec 9E enoyl n C161 trans → Phosphatidylethanolamine (dihexadec-9enoyl, n-C16:1)  (periplasm)
   Genes: cti

5. Esterified fatty acid cistrans isomerase  pe181 (rev)
   Phosphatidylethanolamine dioctadec 11E enoyl n C181 trans → Phosphatidylethanolamine (dioctadec-11-enoyl, n-C18:1)  (periplasm)
   Genes: cti

6. Esterified fatty acid cistrans isomerase  pg161 (rev)
   Phosphatidylglycerol dihexadec 9E enoyl n C161 trans → Phosphatidylglycerol (dihexadec-9-enoyl, n-C16:1)  (periplasm)
   Genes: cti

7. Esterified fatty acid cistrans isomerase  pg181 (rev)
   Phosphatidylglycerol dioctadec 11E enoyl n C181 trans → Phosphatidylglycerol (dioctadec-11-enoyl, n-C18:1)  (periplasm)
   Genes: cti

8. Esterified fatty acid cistrans isomerase  clpn161 (rev)
   Cardiolipin tetrahexadec 9E enoyl n C161 trans → Cardiolipin (tetrahexadec-9-enoyl, n-C16:1)  (periplasm)
   Genes: cti

9. Esterified fatty acid cistrans isomerase  clpn181 (rev)
   Cardiolipin tetraoctadec 11E enoyl n C181 trans → Cardiolipin (tetraoctadec-11-enoyl, n-C18:1)  (periplasm)
   Genes: cti

Subsystem: Fatty acid biosynthesis